De Novo Triacylglycerol Biosynthesis TG(14:0/14:0/14:0) (SMP0063900, PW064910)

Organism: Mus musculus
Category: Metabolic

Summary
A triglyceride (TG, triacylglycerol, TAG, or triacylglyceride) is an ester derived from glycerol and three fatty acids. Triglycerides are the main constituents of body fat in humans and other animals, as well as vegetable fat. They are also present in the blood to enable the bidirectional transference of adipose fat and blood glucose from the liver, and are a major component of human skin oils (Wikipedia). De novo biosynthesis of triglycerides is also known as the phosphatidic acid pathway, and it is mainly associated with the liver and adipose tissue. All membrane-localized enzymes are coloured dark green in the image. First, dihydroxyacetone phosphate (or glycerone phosphate) from glycolysis is used by the cytosolic enzyme glycerol-3-phosphate dehydrogenase [NAD(+)] to synthesize sn-glycerol 3-phosphate. Second, the mitochondrial outer membrane enzyme glycerol-3-phosphate acyltransferase esterifies an acyl-group to the sn-1 position of sn-glycerol 3-phosphate to form 1-acyl-sn-glycerol 3-phosphate (lysophosphatidic acid or LPA). The next three steps are localized to the endoplasmic reticulum membrane. The enzyme 1-acyl-sn-glycerol-3-phosphate acyltransferase converts LPA into phosphatidic acid (1,2-diacyl-sn-glycerol 3-phosphate) by esterifying an acyl-group to the sn-2 position of the glycerol backbone. Next, magnesium-dependent phosphatidate phosphatase catalyzes the conversion of phosphatidic acid into diacylglycerol. Last, the enzyme diacylglycerol O-acyltransferase synthesizes triacylglycerol from diacylglycerol and a fatty acyl-CoA.

Reactions and transport
1. NADH + Dihydroxyacetone phosphate + Hydrogen Ion => NAD + Glycerol 3-phosphate; enzyme: Glycerol-3-phosphate dehydrogenase [NAD(+)], cytoplasmic (Gpd1)
2. Tetradecanoyl-CoA + Glycerol 3-phosphate => Coenzyme A + LPA(14:0/0:0); enzyme: Glycerol-3-phosphate acyltransferase 1, mitochondrial (Gpam)
3. Transport: LPA(14:0/0:0) [Mitochondrial Outer Membrane] => LPA(14:0/0:0) [Endoplasmic Reticulum Membrane]
4. LPA(14:0/0:0) + Tetradecanoyl-CoA => Coenzyme A + PA(14:0/14:0); enzyme: 1-acyl-sn-glycerol-3-phosphate acyltransferase beta (Agpat2)
5. PA(14:0/14:0) + Water => DG(14:0/14:0/0:0) + Phosphate; enzyme: Phosphatidate phosphatase LPIN1 (Lpin1)
6. DG(14:0/14:0/0:0) + Tetradecanoyl-CoA => Coenzyme A + TG(14:0/14:0/14:0); enzyme: Diacylglycerol O-acyltransferase 1 (Dgat1)

Linked pathways
Glycolysis via Dihydroxyacetone phosphate

Proteins
Diacylglycerol O-acyltransferase 1 (Dgat1, Q9Z2A7); Glycerol-3-phosphate acyltransferase 1, mitochondrial (Gpam, Q61586); Phosphatidate phosphatase LPIN1 (Lpin1, Q91ZP3); 1-acyl-sn-glycerol-3-phosphate acyltransferase beta (Agpat2, Q8K3K7); Glycerol-3-phosphate dehydrogenase [NAD(+)], cytoplasmic (Gpd1, P13707)

Metabolites
Coenzyme A; DG(14:0/14:0/0:0); Dihydroxyacetone phosphate; Glycerol 3-phosphate; Hydrogen Ion; LPA(14:0/0:0); NAD; NADH; PA(14:0/14:0); Phosphate; TG(14:0/14:0/14:0); Tetradecanoyl-CoA; Water